Path2Models BMID000000142404: Alanine, aspartate and glutamate metabolism
Organism: Thermobacillus composti (strain DSM 18247 / JCM 13945 / KWC4)
23 reactions and 23 genes.
The model assigns no subsystems; reactions are grouped by the KEGG pathway of their KEGG reaction, so a group may be only a fragment of its pathway. Arrows are two-way because the pipeline did not curate directions.

1. 5-phosphoribosylamine:diphosphate phospho-alpha-D-ribosyltransferase (glutamate-amidating), EC 2.4.2.14
   H2O + L-glutamine zwitterion + 5-phosphoribosyl diphosphate <-> diphosphate(3-) + 5-phosphonato-D-ribosylaminium(1-) + L-glutamate  (intracellular)
   Genes: Theco_3095

2. hydrogen-carbonate:L-glutamine amido-ligase (ADP-forming, carbamate-phosphorylating), EC 6.3.5.5
   H2O + 2 ATP + L-glutamine zwitterion + bicarbonate <-> 2 H(+) + carbamoyl phosphate(2-) + 2 ADP + L-glutamate + phosphate  (intracellular)
   Genes: Theco_2289 or Theco_2290

3. carbamoyl-phosphate:L-aspartate carbamoyltransferase, EC 2.1.3.2
   H(+) + N-carbamoyl-L-aspartate(2-) + phosphate <-> carbamoyl phosphate(2-) + L-aspartate(1-)  (intracellular)
   Genes: Theco_2292

4. IMP:L-aspartate ligase (GDP-forming), EC 6.3.4.4
   H(+) + IMP(2-) + L-aspartate(1-) + GTP <-> 2 H(+) + GDP(2-) + N(6)-(1,2-dicarboxylatoethyl)-AMP(4-) + phosphate  (intracellular)
   Genes: Theco_3793

5. N6-(1,2-dicarboxyethyl)AMP AMP-lyase (fumarate-forming), EC 4.3.2.2
   AMP + fumarate(2-) <-> N(6)-(1,2-dicarboxylatoethyl)-AMP(4-)  (intracellular)
   Genes: Theco_3100 or Theco_3548

6. L-aspartate:L-glutamine amido-ligase (AMP-forming), EC 6.3.5.4
   H2O + ATP + L-glutamine zwitterion + L-aspartate(1-) <-> H(+) + diphosphate(3-) + AMP + L-asparagine zwitterion + L-glutamate  (intracellular)
   Genes: Theco_2604 or Theco_3190 or Theco_3922 or Theco_1712

7. L-Asparagine amidohydrolase, EC 3.5.1.1, 3.5.1.38, 3.5.5.4
   NH4(+) + L-aspartate(1-) <-> L-asparagine zwitterion + H2O  (intracellular)
   Genes: Theco_3922 or Theco_2604 or Theco_3190

8. L-aspartate:ammonia ligase (AMP-forming), EC 6.3.1.1, 6.3.5.4
   H(+) + diphosphate(3-) + AMP + L-asparagine zwitterion <-> NH4(+) + ATP + L-aspartate(1-)  (intracellular)
   Genes: Theco_2604 or Theco_3190 or Theco_3922

9. aspartate racemase, EC 5.1.1.13
   D-aspartate(1-) <-> L-aspartate(1-)  (intracellular)
   Genes: Theco_1214

10. L-Aspartic acid:oxygen oxidoreductase (deaminating), EC 1.4.3.15, 1.4.3.16, 1.4.3.2
   H2O + dioxygen + L-aspartate(1-) <-> NH4(+) + hydrogen peroxide + oxaloacetate  (intracellular)
   Genes: Theco_3680

11. L-Alanine:NAD+ oxidoreductase (deaminating), EC 1.4.1.1
   H2O + L-alanine zwitterion + NAD(+) <-> H(+) + NADH(2-) + NH4(+) + pyruvate  (intracellular)
   Genes: Theco_3325

12. L-glutamate:NAD+ oxidoreductase (transaminating), EC 1.4.1.14
   H(+) + NADH(2-) + 2-oxoglutarate + L-glutamine zwitterion <-> NAD(+) + 2 L-glutamate  (intracellular)
   Genes: Theco_1712 or Theco_1095 or Theco_2604 or Theco_3190

13. L-Glutamate:NADP+ oxidoreductase (transaminating), EC 1.4.1.13
   H(+) + 2-oxoglutarate + L-glutamine zwitterion + NADPH <-> NADP(+) + 2 L-glutamate  (intracellular)
   Genes: Theco_1712 or Theco_1095 or Theco_2604 or Theco_3190

14. L-Glutamate:NADP+ oxidoreductase (deaminating), EC 1.4.1.13, 1.4.1.2, 1.4.1.3, 1.4.1.4
   H2O + NADP(+) + L-glutamate <-> H(+) + NH4(+) + 2-oxoglutarate + NADPH  (intracellular)
   Genes: Theco_1095 or Theco_1712

15. L-glutamate:NAD+ oxidoreductase (deaminating), EC 1.4.1.2, 1.4.1.3, 1.4.1.4
   H2O + NAD(+) + L-glutamate <-> H(+) + NADH(2-) + NH4(+) + 2-oxoglutarate  (intracellular)
   Genes: Theco_1095 or Theco_1712

16. L-Alanine:2-oxoglutarate aminotransferase, EC 2.6.1.2
   pyruvate + L-glutamate <-> 2-oxoglutarate + L-alanine zwitterion  (intracellular)
   Genes: Theco_3325

17. L-Alanine:glyoxylate aminotransferase, EC 2.6.1.44
   pyruvate + glycine <-> L-alanine zwitterion + glyoxylate  (intracellular)
   Genes: Theco_3325

18. L-alanine:oxaloacetate aminotransferase, EC 2.6.1.12
   pyruvate + L-aspartate(1-) <-> L-alanine zwitterion + oxaloacetate  (intracellular)
   Genes: Theco_3325

19. L-Glutamate:ammonia ligase (ADP-forming), EC 6.3.1.2
   H(+) + L-glutamine zwitterion + ADP + phosphate <-> NH4(+) + ATP + L-glutamate  (intracellular)
   Genes: Theco_1749 or Theco_2692

20. L-glutamine:D-fructose-6-phosphate isomerase (deaminating), EC 2.6.1.16
   L-glutamine zwitterion + beta-D-fructofuranose 6-phosphate(2-) <-> 2-ammonio-2-deoxy-D-glucopyranose 6-phosphate(1-) + L-glutamate  (intracellular)
   Genes: Theco_0345 or Theco_0727 or Theco_0732 or Theco_1242

21. L-Glutamine amidohydrolase, EC 1.4.1.13, 1.4.7.1, 3.5.1.2, 3.5.1.38, 4.3.3.6, 6.3.5.4, 6.3.5.5
   H2O + L-glutamine zwitterion <-> NH4(+) + L-glutamate  (intracellular)
   Genes: Theco_1749 or Theco_2692

22. L-Citrulline:L-aspartate ligase (AMP-forming), EC 6.3.4.5
   H(+) + diphosphate(3-) + AMP + (N(omega)-L-arginino)succinate(1-) <-> L-citrulline zwitterion + ATP + L-aspartate(1-)  (intracellular)
   Genes: Theco_0185

23. 2-(Nomega-L-arginino)succinate arginine-lyase (fumarate-forming), EC 4.3.2.1
   L-argininium(1+) + fumarate(2-) <-> (N(omega)-L-arginino)succinate(1-)  (intracellular)
   Genes: Theco_0186